A KEGG organism pathway
Organism: Streptomyces malaysiensis subsp. malaysiensis DSM 4137 (Prokaryotes > Bacteria > Actinomycetota > Streptomyces)
Derived from the reference map by orthology, which does not show that the pathway is active here.

Reactions
  3-Oxo-OPC8-CoA => OPC6-CoA. OPC6-CoA + Acetyl-CoA <=> CoA + 3-Oxo-OPC8-CoA (R07891, EC 2.3.1.16). Catalysed by acetyl-CoA acyltransferase: SMALA_5889.
  3-Oxo-OPC6-CoA => OPC4-CoA. OPC4-CoA + Acetyl-CoA <=> CoA + 3-Oxo-OPC6-CoA (R07895, EC 2.3.1.16). Catalysed by acetyl-CoA acyltransferase: SMALA_5889.
  3-Oxo-OPC4-CoA => (+)-7-Isojasmonic acid CoA. (+)-7-Isojasmonic acid CoA + Acetyl-CoA <=> CoA + 3-Oxo-OPC4-CoA (R07899, EC 2.3.1.16). Catalysed by acetyl-CoA acyltransferase: SMALA_5889.

The pathway described above: alpha-Linolenic acid metabolism - Streptomyces malaysiensis subsp. malaysiensis DSM 4137
KEGG pathway smal00592
Class: Metabolism > Lipid metabolism
